gapfilled_cpd15533_c0 (C-CoMP-STC/GEM-mit1002): Valine, leucine and isoleucine biosynthesis
Organism: an organism or community that the file does not name
15 reactions and 10 genes.
The model file names no subsystems; reactions are grouped by the subsystem or pathway that their identifiers have in BiGG, VMH, KEGG or MetaCyc, so a group may be only a fragment of its pathway.

reaction | equation | compartment | EC | gene rule | PMID
(R)-2,3-Dihydroxy-3-methylpentanoate:NADP+ oxidoreductase (isomerizing) | NADP + 2,3-Dihydroxy-3-methylvalerate <-> NADPH + H+ + (R)-3-Hydroxy-3-methyl-2-oxopentanoate | cytosol | 1.1.1.86 | 3924 | -
L-Valine:pyruvate aminotransferase | Pyruvate + L-Valine <-> L-Alanine + 3-Methyl-2-oxobutanoate | cytosol | 2.6.1.66 | 2260 | -
acetyl-CoA:3-methyl-2-oxobutanoate C-acetyltransferase (thioester-hydrolysing, carboxymethyl-forming) | H2O + Acetyl-CoA + 3-Methyl-2-oxobutanoate -> CoA + H+ + 2-Isopropylmalate | cytosol | 2.3.3.13, 4.1.3.12 | 925 | -
2-Isopropylmalate hydro-lyase | 2-Isopropylmalate <-> H2O + 2-Isopropylmaleate | cytosol | 4.2.1.33 | (922 and 923) or 923 or 922 | -
3-Isopropylmalate hydro-lyase | 3-Isopropylmalate <-> H2O + 2-Isopropylmaleate | cytosol | 4.2.1.33 | (922 and 923) or 923 or 922 | -
3-Isopropylmalate:NAD+ oxidoreductase | NAD + 3-Isopropylmalate <-> NADH + H+ + 2-isopropyl-3-oxosuccinate | cytosol | 1.1.1.85 | 924 | -
2-Oxo-4-methyl-3-carboxypentanoate decarboxylation | H+ + 2-isopropyl-3-oxosuccinate -> CO2 + 4MOP | cytosol | - | - | -
L-Isoleucine:NAD+ oxidoreductase(deaminating) | H2O + NAD + L-Isoleucine <-> NADH + NH3 + H+ + 3MOP | cytosol | 1.4.1.9 | 1120 | -
(R)-2,3-Dihydroxy-3-methylpentanoate hydro-lyase | 2,3-Dihydroxy-3-methylvalerate -> H2O + 3MOP | cytosol | 4.2.1.9 | 3920 | -
(2R,3S)-3-methylmalate:NAD+ oxidoreductase | NADH + CO2 + 2-Oxobutyrate <-> NAD + D-erythro-3-Methylmalate | cytosol | 1.1.1.85 | 924 | -
(R)-2,3-Dihydroxy-3-methylbutanoate:NADP+ oxidoreductase (isomerizing) | NADP + 2,3-Dihydroxy-isovalerate <-> NADPH + H+ + 2-Oxo-3-hydroxyisovalerate | cytosol | 1.1.1.86 | 3924 | -
pyruvate:2-oxobutanoate acetaldehydetransferase (decarboxylating) | Pyruvate + H+ + 2-Oxobutyrate -> CO2 + 2-Aceto-2-hydroxybutanoate | cytosol | 2.2.1.6 | 487 or 488 | -
pyruvate:pyruvate acetaldehydetransferase (decarboxylating) | 2 Pyruvate + H+ -> CO2 + (2S)-2-hydroxy-2-methyl-3-oxobutanoate | cytosol | 2.2.1.6, 4.1.3.18 | - | -
rxn05109 | H2O + Pyruvate + Acetyl-CoA -> CoA + H+ + D-Citramalate | cytosol | 2.3.1.182 | - | -
(R)-2-Methylmalate hydro-lyase | D-Citramalate <-> H2O + Citraconate | cytosol | 4.2.1.35 | - | -